Reactions with no subsystem in Saccharomyces cerevisiae S288C (part 65 of 84)
Subsystem of RBA model of The Consensus Genome-Scale Metabolic Model of Yeast (SchubertP/DeleteriousGenes), a genome-scale metabolic model of Saccharomyces cerevisiae S288C. It holds 5178 reactions and 1384 genes.

reaction | equation | compartment | EC | gene rule | PMID
PROD_YNL306W: production reaction for YNL306W (µmol) | 0.009 Ala-tRNA(Ala) [cytoplasm] + 0.434 GTP [cytoplasm] + 0.868 H2O [cytoplasm] + 0.002 Cys-tRNA(Cys) [cytoplasm] + 0.009 Asp-tRNA(Asp) [cytoplasm] + 0.011 Glu-tRNA(Glu) [cytoplasm] + 0.012 Phe-tRNA(Phe) [cytoplasm] + 0.016 Gly-tRNA(Gly) [cytoplasm] + 0.003 His-tRNA(His) [cytoplasm] + 0.01 Ile-tRNA(Ile) [cytoplasm] + 0.025 Lys-tRNA(Lys) [cytoplasm] + 0.016 Leu-tRNA(Leu) [cytoplasm] + 0.006 Met-tRNA(Met) [cytoplasm] + 0.013 Asn-tRNA(Asn) [cytoplasm] + 0.007 Pro-tRNA(Pro) [cytoplasm] + 0.005 Gln-tRNA(Gln) [cytoplasm] + 0.012 Arg-tRNA(Arg) [cytoplasm] + 0.02 Ser-tRNA(Ser) [cytoplasm] + 0.013 Thr-tRNA(Thr) [cytoplasm] + 0.018 Val-tRNA(Val) [cytoplasm] + 0.003 Trp-tRNA(Trp) [cytoplasm] + 0.007 Tyr-tRNA(Tyr) [cytoplasm] + 0.434 ATP [cytoplasm] + 0.217 ATP [mitochondrion] + 0.217 H2O [mitochondrion] → 0.009 tRNA(Ala) [cytoplasm] + 0.434 GDP [cytoplasm] + 0.868 phosphate [cytoplasm] + 1.085 H+ [cytoplasm] + 0.002 tRNA(Cys) [cytoplasm] + 0.009 tRNA(Asp) [cytoplasm] + 0.011 tRNA(Glu) [cytoplasm] + 0.012 tRNA(Phe) [cytoplasm] + 0.016 tRNA(Gly) [cytoplasm] + 0.003 tRNA(His) [cytoplasm] + 0.01 tRNA(Ile) [cytoplasm] + 0.025 tRNA(Lys) [cytoplasm] + 0.016 tRNA(Leu) [cytoplasm] + 0.006 tRNA(Met) [cytoplasm] + 0.013 tRNA(Asn) [cytoplasm] + 0.007 tRNA(Pro) [cytoplasm] + 0.005 tRNA(Gln) [cytoplasm] + 0.012 tRNA(Arg) [cytoplasm] + 0.02 tRNA(Ser) [cytoplasm] + 0.013 tRNA(Thr) [cytoplasm] + 0.018 tRNA(Val) [cytoplasm] + 0.003 tRNA(Trp) [cytoplasm] + 0.007 tRNA(Tyr) [cytoplasm] + 0.217 capacity pm_translation [cytoplasm] + 0.434 ADP [cytoplasm] + 0.01085 capacity pm_folding [cytoplasm] + 0.01085 capacity pm_tom_translocation [cytoplasm] + 0.217 ADP [mitochondrion] + 0.217 phosphate [mitochondrion] + 0.217 H+ [mitochondrion] + 0.01085 capacity pm_tim23_translocation [cytoplasm] + macromolecule YNL306W (P42847) [mitochondrion] | several | - | - | -
PROD_YNL316C: production reaction for YNL316C (µmol) | 0.018 Ala-tRNA(Ala) + 0.668 GTP + 1.002 H2O + 0.008 Cys-tRNA(Cys) + 0.02 Asp-tRNA(Asp) + 0.021 Glu-tRNA(Glu) + 0.014 Phe-tRNA(Phe) + 0.011 Gly-tRNA(Gly) + 0.011 His-tRNA(His) + 0.024 Ile-tRNA(Ile) + 0.016 Lys-tRNA(Lys) + 0.033 Leu-tRNA(Leu) + 0.004 Met-tRNA(Met) + 0.021 Asn-tRNA(Asn) + 0.016 Pro-tRNA(Pro) + 0.016 Gln-tRNA(Gln) + 0.017 Arg-tRNA(Arg) + 0.028 Ser-tRNA(Ser) + 0.021 Thr-tRNA(Thr) + 0.018 Val-tRNA(Val) + 0.004 Trp-tRNA(Trp) + 0.013 Tyr-tRNA(Tyr) + 0.334 ATP → 0.018 tRNA(Ala) + 0.668 GDP + 1.002 phosphate + 1.336 H+ + 0.008 tRNA(Cys) + 0.02 tRNA(Asp) + 0.021 tRNA(Glu) + 0.014 tRNA(Phe) + 0.011 tRNA(Gly) + 0.011 tRNA(His) + 0.024 tRNA(Ile) + 0.016 tRNA(Lys) + 0.033 tRNA(Leu) + 0.004 tRNA(Met) + 0.021 tRNA(Asn) + 0.016 tRNA(Pro) + 0.016 tRNA(Gln) + 0.017 tRNA(Arg) + 0.028 tRNA(Ser) + 0.021 tRNA(Thr) + 0.018 tRNA(Val) + 0.004 tRNA(Trp) + 0.013 tRNA(Tyr) + 0.334 capacity pm_translation + 0.334 ADP + 0.0167 capacity pm_folding + macromolecule YNL316C (P32452) | cytoplasm | - | - | -
V_EC_PPNDH: PPNDH_enzyme concentration (µmol) | macromolecule YNL316C (P32452) [cytoplasm] + 431.432 fwd efficiency PPNDH_enzyme [cytoplasm] → 0.334 compartment density for c [cytoplasm] + 0.334 compartment density for cell [cell] | several | - | PHA2 | -
PROD_YNL318C: production reaction for YNL318C (µmol) | 0.022 Ala-tRNA(Ala) [cytoplasm] + 1.08 GTP [cytoplasm] + 3.78 H2O [cytoplasm] + 0.01 Cys-tRNA(Cys) [cytoplasm] + 0.017 Asp-tRNA(Asp) [cytoplasm] + 0.023 Glu-tRNA(Glu) [cytoplasm] + 0.037 Phe-tRNA(Phe) [cytoplasm] + 0.043 Gly-tRNA(Gly) [cytoplasm] + 0.007 His-tRNA(His) [cytoplasm] + 0.068 Ile-tRNA(Ile) [cytoplasm] + 0.027 Lys-tRNA(Lys) [cytoplasm] + 0.054 Leu-tRNA(Leu) [cytoplasm] + 0.018 Met-tRNA(Met) [cytoplasm] + 0.029 Asn-tRNA(Asn) [cytoplasm] + 0.017 Pro-tRNA(Pro) [cytoplasm] + 0.014 Gln-tRNA(Gln) [cytoplasm] + 0.014 Arg-tRNA(Arg) [cytoplasm] + 0.036 Ser-tRNA(Ser) [cytoplasm] + 0.037 Thr-tRNA(Thr) [cytoplasm] + 0.032 Val-tRNA(Val) [cytoplasm] + 0.011 Trp-tRNA(Trp) [cytoplasm] + 0.024 Tyr-tRNA(Tyr) [cytoplasm] + 2.7 ATP [cytoplasm] + 0.001 GPI anchored protein (1 short and 1 long chain FAs) [endoplasmic reticulum] + 0.002 protein N-glycosylated [cell envelope] → 0.022 tRNA(Ala) [cytoplasm] + 1.08 GDP [cytoplasm] + 3.78 phosphate [cytoplasm] + 4.32 H+ [cytoplasm] + 0.01 tRNA(Cys) [cytoplasm] + 0.017 tRNA(Asp) [cytoplasm] + 0.023 tRNA(Glu) [cytoplasm] + 0.037 tRNA(Phe) [cytoplasm] + 0.043 tRNA(Gly) [cytoplasm] + 0.007 tRNA(His) [cytoplasm] + 0.068 tRNA(Ile) [cytoplasm] + 0.027 tRNA(Lys) [cytoplasm] + 0.054 tRNA(Leu) [cytoplasm] + 0.018 tRNA(Met) [cytoplasm] + 0.029 tRNA(Asn) [cytoplasm] + 0.017 tRNA(Pro) [cytoplasm] + 0.014 tRNA(Gln) [cytoplasm] + 0.014 tRNA(Arg) [cytoplasm] + 0.036 tRNA(Ser) [cytoplasm] + 0.037 tRNA(Thr) [cytoplasm] + 0.032 tRNA(Val) [cytoplasm] + 0.011 tRNA(Trp) [cytoplasm] + 0.024 tRNA(Tyr) [cytoplasm] + 0.54 capacity pm_translation [cytoplasm] + 2.7 ADP [cytoplasm] + 0.027 capacity pm_folding [cytoplasm] + 0.003 protein [endoplasmic reticulum] + 0.54 capacity pm_secretion [cytoplasm] + macromolecule YNL318C (P42833) [cell envelope] | several | - | - | -
V_EC_GALt2_iso4: GALt2_iso4_enzyme concentration (µmol) | macromolecule YNL318C (P42833) [cell envelope] → 0.54 compartment density for ce [cell envelope] + 0.54 compartment density for cell [cell] | several | - | HXT14 | -
PROD_YNL325C: production reaction for YNL325C (µmol) | 0.035 Ala-tRNA(Ala) [cytoplasm] + 1.758 GTP [cytoplasm] + 2.637 H2O [cytoplasm] + 0.011 Cys-tRNA(Cys) [cytoplasm] + 0.069 Asp-tRNA(Asp) [cytoplasm] + 0.053 Glu-tRNA(Glu) [cytoplasm] + 0.045 Phe-tRNA(Phe) [cytoplasm] + 0.046 Gly-tRNA(Gly) [cytoplasm] + 0.024 His-tRNA(His) [cytoplasm] + 0.072 Ile-tRNA(Ile) [cytoplasm] + 0.056 Lys-tRNA(Lys) [cytoplasm] + 0.076 Leu-tRNA(Leu) [cytoplasm] + 0.02 Met-tRNA(Met) [cytoplasm] + 0.054 Asn-tRNA(Asn) [cytoplasm] + 0.028 Pro-tRNA(Pro) [cytoplasm] + 0.028 Gln-tRNA(Gln) [cytoplasm] + 0.04 Arg-tRNA(Arg) [cytoplasm] + 0.059 Ser-tRNA(Ser) [cytoplasm] + 0.061 Thr-tRNA(Thr) [cytoplasm] + 0.043 Val-tRNA(Val) [cytoplasm] + 0.014 Trp-tRNA(Trp) [cytoplasm] + 0.045 Tyr-tRNA(Tyr) [cytoplasm] + 0.001 Mg(2+) [cytoplasm] + 0.879 ATP [cytoplasm] → 0.035 tRNA(Ala) [cytoplasm] + 1.758 GDP [cytoplasm] + 2.637 phosphate [cytoplasm] + 3.516 H+ [cytoplasm] + 0.011 tRNA(Cys) [cytoplasm] + 0.069 tRNA(Asp) [cytoplasm] + 0.053 tRNA(Glu) [cytoplasm] + 0.045 tRNA(Phe) [cytoplasm] + 0.046 tRNA(Gly) [cytoplasm] + 0.024 tRNA(His) [cytoplasm] + 0.072 tRNA(Ile) [cytoplasm] + 0.056 tRNA(Lys) [cytoplasm] + 0.076 tRNA(Leu) [cytoplasm] + 0.02 tRNA(Met) [cytoplasm] + 0.054 tRNA(Asn) [cytoplasm] + 0.028 tRNA(Pro) [cytoplasm] + 0.028 tRNA(Gln) [cytoplasm] + 0.04 tRNA(Arg) [cytoplasm] + 0.059 tRNA(Ser) [cytoplasm] + 0.061 tRNA(Thr) [cytoplasm] + 0.043 tRNA(Val) [cytoplasm] + 0.014 tRNA(Trp) [cytoplasm] + 0.045 tRNA(Tyr) [cytoplasm] + 0.879 capacity pm_translation [cytoplasm] + 0.879 ADP [cytoplasm] + 0.04395 capacity pm_folding [cytoplasm] + macromolecule YNL325C (P42837) [vacuole] | several | - | - | -
PROD_YNL331C: production reaction for YNL331C (µmol) | 0.028 Ala-tRNA(Ala) + 0.752 GTP + 1.128 H2O + 0.002 Cys-tRNA(Cys) + 0.019 Asp-tRNA(Asp) + 0.028 Glu-tRNA(Glu) + 0.014 Phe-tRNA(Phe) + 0.032 Gly-tRNA(Gly) + 0.008 His-tRNA(His) + 0.027 Ile-tRNA(Ile) + 0.027 Lys-tRNA(Lys) + 0.031 Leu-tRNA(Leu) + 0.011 Met-tRNA(Met) + 0.013 Asn-tRNA(Asn) + 0.016 Pro-tRNA(Pro) + 0.011 Gln-tRNA(Gln) + 0.017 Arg-tRNA(Arg) + 0.029 Ser-tRNA(Ser) + 0.018 Thr-tRNA(Thr) + 0.023 Val-tRNA(Val) + 0.009 Trp-tRNA(Trp) + 0.013 Tyr-tRNA(Tyr) + 0.376 ATP → 0.028 tRNA(Ala) + 0.752 GDP + 1.128 phosphate + 1.504 H+ + 0.002 tRNA(Cys) + 0.019 tRNA(Asp) + 0.028 tRNA(Glu) + 0.014 tRNA(Phe) + 0.032 tRNA(Gly) + 0.008 tRNA(His) + 0.027 tRNA(Ile) + 0.027 tRNA(Lys) + 0.031 tRNA(Leu) + 0.011 tRNA(Met) + 0.013 tRNA(Asn) + 0.016 tRNA(Pro) + 0.011 tRNA(Gln) + 0.017 tRNA(Arg) + 0.029 tRNA(Ser) + 0.018 tRNA(Thr) + 0.023 tRNA(Val) + 0.009 tRNA(Trp) + 0.013 tRNA(Tyr) + 0.376 capacity pm_translation + 0.376 ADP + 0.0188 capacity pm_folding + macromolecule YNL331C (P42884) | cytoplasm | - | - | -
V_EC_4MBZALDH_iso4: 4MBZALDH_iso4_enzyme concentration (µmol) | macromolecule YNL331C (P42884) [cytoplasm] + 14.832 fwd efficiency 4MBZALDH_iso4_enzyme [cytoplasm] + 14.832 rev efficiency 4MBZALDH_iso4_enzyme [cytoplasm] → 0.376 compartment density for c [cytoplasm] + 0.376 compartment density for cell [cell] | several | - | AAD14 | -
V_EC_3MBZALDH_iso4: 3MBZALDH_iso4_enzyme concentration (µmol) | macromolecule YNL331C (P42884) [cytoplasm] + 16.956 fwd efficiency 3MBZALDH_iso4_enzyme [cytoplasm] + 16.956 rev efficiency 3MBZALDH_iso4_enzyme [cytoplasm] → 0.376 compartment density for c [cytoplasm] + 0.376 compartment density for cell [cell] | several | - | AAD14 | -
V_EC_r_4176_iso4: r_4176_iso4_enzyme concentration (µmol) | macromolecule YNL331C (P42884) [cytoplasm] + 16.074 fwd efficiency r_4176_iso4_enzyme [cytoplasm] + 16.074 rev efficiency r_4176_iso4_enzyme [cytoplasm] → 0.376 compartment density for c [cytoplasm] + 0.376 compartment density for cell [cell] | several | - | AAD14 | -
V_EC_r_4175_iso4: r_4175_iso4_enzyme concentration (µmol) | macromolecule YNL331C (P42884) [cytoplasm] + 20.412 fwd efficiency r_4175_iso4_enzyme [cytoplasm] + 20.412 rev efficiency r_4175_iso4_enzyme [cytoplasm] → 0.376 compartment density for c [cytoplasm] + 0.376 compartment density for cell [cell] | several | - | AAD14 | -
V_EC_BZALDH_iso4: BZALDH_iso4_enzyme concentration (µmol) | macromolecule YNL331C (P42884) [cytoplasm] + 16.956 fwd efficiency BZALDH_iso4_enzyme [cytoplasm] + 16.956 rev efficiency BZALDH_iso4_enzyme [cytoplasm] → 0.376 compartment density for c [cytoplasm] + 0.376 compartment density for cell [cell] | several | - | AAD14 | -
V_EC_r_4178_iso4: r_4178_iso4_enzyme concentration (µmol) | macromolecule YNL331C (P42884) [cytoplasm] + 14.832 fwd efficiency r_4178_iso4_enzyme [cytoplasm] + 14.832 rev efficiency r_4178_iso4_enzyme [cytoplasm] → 0.376 compartment density for c [cytoplasm] + 0.376 compartment density for cell [cell] | several | - | AAD14 | -
PROD_YNL333W: production reaction for YNL333W (µmol) | 0.034 Ala-tRNA(Ala) + 0.596 GTP + 0.894 H2O + 0.005 Cys-tRNA(Cys) + 0.015 Asp-tRNA(Asp) + 0.026 Glu-tRNA(Glu) + 0.008 Phe-tRNA(Phe) + 0.026 Gly-tRNA(Gly) + 0.006 His-tRNA(His) + 0.023 Ile-tRNA(Ile) + 0.022 Lys-tRNA(Lys) + 0.023 Leu-tRNA(Leu) + 0.012 Met-tRNA(Met) + 0.007 Asn-tRNA(Asn) + 0.011 Pro-tRNA(Pro) + 0.01 Gln-tRNA(Gln) + 0.011 Arg-tRNA(Arg) + 0.016 Ser-tRNA(Ser) + 0.014 Thr-tRNA(Thr) + 0.024 Val-tRNA(Val) + 0.002 Trp-tRNA(Trp) + 0.003 Tyr-tRNA(Tyr) + 0.298 ATP → 0.034 tRNA(Ala) + 0.596 GDP + 0.894 phosphate + 1.192 H+ + 0.005 tRNA(Cys) + 0.015 tRNA(Asp) + 0.026 tRNA(Glu) + 0.008 tRNA(Phe) + 0.026 tRNA(Gly) + 0.006 tRNA(His) + 0.023 tRNA(Ile) + 0.022 tRNA(Lys) + 0.023 tRNA(Leu) + 0.012 tRNA(Met) + 0.007 tRNA(Asn) + 0.011 tRNA(Pro) + 0.01 tRNA(Gln) + 0.011 tRNA(Arg) + 0.016 tRNA(Ser) + 0.014 tRNA(Thr) + 0.024 tRNA(Val) + 0.002 tRNA(Trp) + 0.003 tRNA(Tyr) + 0.298 capacity pm_translation + 0.298 ADP + 0.0149 capacity pm_folding + macromolecule YNL333W (P53824) | cytoplasm | - | - | -
V_EC_PYDXS_iso2: PYDXS_iso2_enzyme concentration (µmol) | 6 macromolecule YNL333W (P53824) [cytoplasm] + macromolecule YNL334C (P53823) [cytoplasm] + 4.05 fwd efficiency PYDXS_iso2_enzyme [cytoplasm] + 4.05 rev efficiency PYDXS_iso2_enzyme [cytoplasm] → 2.01 compartment density for c [cytoplasm] + 2.01 compartment density for cell [cell] | several | - | SNZ2 and SNO2 | -
PROD_YNL334C: production reaction for YNL334C (µmol) | 0.016 Ala-tRNA(Ala) + 0.444 GTP + 0.666 H2O + 0.005 Cys-tRNA(Cys) + 0.012 Asp-tRNA(Asp) + 0.015 Glu-tRNA(Glu) + 0.013 Phe-tRNA(Phe) + 0.011 Gly-tRNA(Gly) + 0.007 His-tRNA(His) + 0.016 Ile-tRNA(Ile) + 0.017 Lys-tRNA(Lys) + 0.019 Leu-tRNA(Leu) + 0.004 Met-tRNA(Met) + 0.013 Asn-tRNA(Asn) + 0.007 Pro-tRNA(Pro) + 0.01 Gln-tRNA(Gln) + 0.009 Arg-tRNA(Arg) + 0.011 Ser-tRNA(Ser) + 0.01 Thr-tRNA(Thr) + 0.019 Val-tRNA(Val) + 0.002 Trp-tRNA(Trp) + 0.006 Tyr-tRNA(Tyr) + 0.222 ATP → 0.016 tRNA(Ala) + 0.444 GDP + 0.666 phosphate + 0.888 H+ + 0.005 tRNA(Cys) + 0.012 tRNA(Asp) + 0.015 tRNA(Glu) + 0.013 tRNA(Phe) + 0.011 tRNA(Gly) + 0.007 tRNA(His) + 0.016 tRNA(Ile) + 0.017 tRNA(Lys) + 0.019 tRNA(Leu) + 0.004 tRNA(Met) + 0.013 tRNA(Asn) + 0.007 tRNA(Pro) + 0.01 tRNA(Gln) + 0.009 tRNA(Arg) + 0.011 tRNA(Ser) + 0.01 tRNA(Thr) + 0.019 tRNA(Val) + 0.002 tRNA(Trp) + 0.006 tRNA(Tyr) + 0.222 capacity pm_translation + 0.222 ADP + 0.0111 capacity pm_folding + macromolecule YNL334C (P53823) | cytoplasm | - | - | -
V_EC_GLUN_iso2: GLUN_iso2_enzyme concentration (µmol) | macromolecule YNL334C (P53823) [cytoplasm] + 31.518 fwd efficiency GLUN_iso2_enzyme [cytoplasm] → 0.222 compartment density for c [cytoplasm] + 0.222 compartment density for cell [cell] | several | - | SNO2 | -
V_EC_r_4211_iso2: r_4211_iso2_enzyme concentration (µmol) | macromolecule YNL334C (P53823) [cytoplasm] + 12.69 fwd efficiency r_4211_iso2_enzyme [cytoplasm] + 12.69 rev efficiency r_4211_iso2_enzyme [cytoplasm] → 0.222 compartment density for c [cytoplasm] + 0.222 compartment density for cell [cell] | several | - | SNO2 | -
PROD_YNL335W: production reaction for YNL335W (µmol) | 0.018 Ala-tRNA(Ala) + 0.45 GTP + 0.675 H2O + 0.003 Cys-tRNA(Cys) + 0.014 Asp-tRNA(Asp) + 0.011 Glu-tRNA(Glu) + 0.009 Phe-tRNA(Phe) + 0.012 Gly-tRNA(Gly) + 0.006 His-tRNA(His) + 0.014 Ile-tRNA(Ile) + 0.007 Lys-tRNA(Lys) + 0.019 Leu-tRNA(Leu) + 0.003 Met-tRNA(Met) + 0.012 Asn-tRNA(Asn) + 0.011 Pro-tRNA(Pro) + 0.008 Gln-tRNA(Gln) + 0.013 Arg-tRNA(Arg) + 0.013 Ser-tRNA(Ser) + 0.02 Thr-tRNA(Thr) + 0.02 Val-tRNA(Val) + 0.003 Trp-tRNA(Trp) + 0.009 Tyr-tRNA(Tyr) + 0.001 Zn(2+) + 0.225 ATP → 0.018 tRNA(Ala) + 0.45 GDP + 0.675 phosphate + 0.9 H+ + 0.003 tRNA(Cys) + 0.014 tRNA(Asp) + 0.011 tRNA(Glu) + 0.009 tRNA(Phe) + 0.012 tRNA(Gly) + 0.006 tRNA(His) + 0.014 tRNA(Ile) + 0.007 tRNA(Lys) + 0.019 tRNA(Leu) + 0.003 tRNA(Met) + 0.012 tRNA(Asn) + 0.011 tRNA(Pro) + 0.008 tRNA(Gln) + 0.013 tRNA(Arg) + 0.013 tRNA(Ser) + 0.02 tRNA(Thr) + 0.02 tRNA(Val) + 0.003 tRNA(Trp) + 0.009 tRNA(Tyr) + 0.225 capacity pm_translation + 0.225 ADP + 0.01125 capacity pm_folding + macromolecule YNL335W (P0CH64) | cytoplasm | - | - | -
V_EC_r_4210_iso2: r_4210_iso2_enzyme concentration (µmol) | macromolecule YNL335W (P0CH64) [cytoplasm] + 34.668 fwd efficiency r_4210_iso2_enzyme [cytoplasm] + 34.668 rev efficiency r_4210_iso2_enzyme [cytoplasm] → 0.225 compartment density for c [cytoplasm] + 0.225 compartment density for cell [cell] | several | - | DDI2 | -
PROD_YNR001C: production reaction for YNR001C (µmol) | 0.041 Ala-tRNA(Ala) [cytoplasm] + 0.958 GTP [cytoplasm] + 1.916 H2O [cytoplasm] + 0.001 Cys-tRNA(Cys) [cytoplasm] + 0.019 Asp-tRNA(Asp) [cytoplasm] + 0.039 Glu-tRNA(Glu) [cytoplasm] + 0.018 Phe-tRNA(Phe) [cytoplasm] + 0.035 Gly-tRNA(Gly) [cytoplasm] + 0.013 His-tRNA(His) [cytoplasm] + 0.025 Ile-tRNA(Ile) [cytoplasm] + 0.039 Lys-tRNA(Lys) [cytoplasm] + 0.057 Leu-tRNA(Leu) [cytoplasm] + 0.005 Met-tRNA(Met) [cytoplasm] + 0.013 Asn-tRNA(Asn) [cytoplasm] + 0.023 Pro-tRNA(Pro) [cytoplasm] + 0.015 Gln-tRNA(Gln) [cytoplasm] + 0.021 Arg-tRNA(Arg) [cytoplasm] + 0.036 Ser-tRNA(Ser) [cytoplasm] + 0.026 Thr-tRNA(Thr) [cytoplasm] + 0.027 Val-tRNA(Val) [cytoplasm] + 0.006 Trp-tRNA(Trp) [cytoplasm] + 0.02 Tyr-tRNA(Tyr) [cytoplasm] + 0.958 ATP [cytoplasm] + 0.479 ATP [mitochondrion] + 0.479 H2O [mitochondrion] → 0.041 tRNA(Ala) [cytoplasm] + 0.958 GDP [cytoplasm] + 1.916 phosphate [cytoplasm] + 2.395 H+ [cytoplasm] + 0.001 tRNA(Cys) [cytoplasm] + 0.019 tRNA(Asp) [cytoplasm] + 0.039 tRNA(Glu) [cytoplasm] + 0.018 tRNA(Phe) [cytoplasm] + 0.035 tRNA(Gly) [cytoplasm] + 0.013 tRNA(His) [cytoplasm] + 0.025 tRNA(Ile) [cytoplasm] + 0.039 tRNA(Lys) [cytoplasm] + 0.057 tRNA(Leu) [cytoplasm] + 0.005 tRNA(Met) [cytoplasm] + 0.013 tRNA(Asn) [cytoplasm] + 0.023 tRNA(Pro) [cytoplasm] + 0.015 tRNA(Gln) [cytoplasm] + 0.021 tRNA(Arg) [cytoplasm] + 0.036 tRNA(Ser) [cytoplasm] + 0.026 tRNA(Thr) [cytoplasm] + 0.027 tRNA(Val) [cytoplasm] + 0.006 tRNA(Trp) [cytoplasm] + 0.02 tRNA(Tyr) [cytoplasm] + 0.479 capacity pm_translation [cytoplasm] + 0.958 ADP [cytoplasm] + 0.02395 capacity pm_folding [cytoplasm] + 0.02395 capacity pm_tom_translocation [cytoplasm] + 0.479 ADP [mitochondrion] + 0.479 phosphate [mitochondrion] + 0.479 H+ [mitochondrion] + 0.02395 capacity pm_tim23_translocation [cytoplasm] + macromolecule YNR001C (P00890) [mitochondrion] | several | - | - | -
V_EC_CSm_iso1: CSm_iso1_enzyme concentration (µmol) | macromolecule YNR001C (P00890) [mitochondrion] + 65.8456 fwd efficiency CSm_iso1_enzyme [cytoplasm] → 0.479 compartment density for m [mitochondrion] + 0.479 compartment density for cell [cell] | several | - | CIT1 | -
PROD_YNR003C: production reaction for YNR003C (µmol) | 0.015 Ala-tRNA(Ala) [cytoplasm] + 0.634 GTP [cytoplasm] + 0.951 H2O [cytoplasm] + 0.003 Cys-tRNA(Cys) [cytoplasm] + 0.013 Asp-tRNA(Asp) [cytoplasm] + 0.03 Glu-tRNA(Glu) [cytoplasm] + 0.016 Phe-tRNA(Phe) [cytoplasm] + 0.017 Gly-tRNA(Gly) [cytoplasm] + 0.005 His-tRNA(His) [cytoplasm] + 0.02 Ile-tRNA(Ile) [cytoplasm] + 0.027 Lys-tRNA(Lys) [cytoplasm] + 0.031 Leu-tRNA(Leu) [cytoplasm] + 0.01 Met-tRNA(Met) [cytoplasm] + 0.018 Asn-tRNA(Asn) [cytoplasm] + 0.009 Pro-tRNA(Pro) [cytoplasm] + 0.017 Gln-tRNA(Gln) [cytoplasm] + 0.007 Arg-tRNA(Arg) [cytoplasm] + 0.025 Ser-tRNA(Ser) [cytoplasm] + 0.018 Thr-tRNA(Thr) [cytoplasm] + 0.021 Val-tRNA(Val) [cytoplasm] + 0.004 Trp-tRNA(Trp) [cytoplasm] + 0.011 Tyr-tRNA(Tyr) [cytoplasm] + 0.317 ATP [cytoplasm] → 0.015 tRNA(Ala) [cytoplasm] + 0.634 GDP [cytoplasm] + 0.951 phosphate [cytoplasm] + 1.268 H+ [cytoplasm] + 0.003 tRNA(Cys) [cytoplasm] + 0.013 tRNA(Asp) [cytoplasm] + 0.03 tRNA(Glu) [cytoplasm] + 0.016 tRNA(Phe) [cytoplasm] + 0.017 tRNA(Gly) [cytoplasm] + 0.005 tRNA(His) [cytoplasm] + 0.02 tRNA(Ile) [cytoplasm] + 0.027 tRNA(Lys) [cytoplasm] + 0.031 tRNA(Leu) [cytoplasm] + 0.01 tRNA(Met) [cytoplasm] + 0.018 tRNA(Asn) [cytoplasm] + 0.009 tRNA(Pro) [cytoplasm] + 0.017 tRNA(Gln) [cytoplasm] + 0.007 tRNA(Arg) [cytoplasm] + 0.025 tRNA(Ser) [cytoplasm] + 0.018 tRNA(Thr) [cytoplasm] + 0.021 tRNA(Val) [cytoplasm] + 0.004 tRNA(Trp) [cytoplasm] + 0.011 tRNA(Tyr) [cytoplasm] + 0.317 capacity pm_translation [cytoplasm] + 0.317 ADP [cytoplasm] + 0.01585 capacity pm_folding [cytoplasm] + macromolecule YNR003C (P32910) [nucleus] | several | - | - | -
PROD_YNR008W: production reaction for YNR008W (µmol) | 0.034 Ala-tRNA(Ala) [cytoplasm] + 1.322 GTP [cytoplasm] + 1.983 H2O [cytoplasm] + 0.005 Cys-tRNA(Cys) [cytoplasm] + 0.044 Asp-tRNA(Asp) [cytoplasm] + 0.041 Glu-tRNA(Glu) [cytoplasm] + 0.031 Phe-tRNA(Phe) [cytoplasm] + 0.054 Gly-tRNA(Gly) [cytoplasm] + 0.022 His-tRNA(His) [cytoplasm] + 0.037 Ile-tRNA(Ile) [cytoplasm] + 0.039 Lys-tRNA(Lys) [cytoplasm] + 0.055 Leu-tRNA(Leu) [cytoplasm] + 0.022 Met-tRNA(Met) [cytoplasm] + 0.041 Asn-tRNA(Asn) [cytoplasm] + 0.027 Pro-tRNA(Pro) [cytoplasm] + 0.022 Gln-tRNA(Gln) [cytoplasm] + 0.037 Arg-tRNA(Arg) [cytoplasm] + 0.051 Ser-tRNA(Ser) [cytoplasm] + 0.023 Thr-tRNA(Thr) [cytoplasm] + 0.036 Val-tRNA(Val) [cytoplasm] + 0.016 Trp-tRNA(Trp) [cytoplasm] + 0.024 Tyr-tRNA(Tyr) [cytoplasm] + 0.661 ATP [cytoplasm] → 0.034 tRNA(Ala) [cytoplasm] + 1.322 GDP [cytoplasm] + 1.983 phosphate [cytoplasm] + 2.644 H+ [cytoplasm] + 0.005 tRNA(Cys) [cytoplasm] + 0.044 tRNA(Asp) [cytoplasm] + 0.041 tRNA(Glu) [cytoplasm] + 0.031 tRNA(Phe) [cytoplasm] + 0.054 tRNA(Gly) [cytoplasm] + 0.022 tRNA(His) [cytoplasm] + 0.037 tRNA(Ile) [cytoplasm] + 0.039 tRNA(Lys) [cytoplasm] + 0.055 tRNA(Leu) [cytoplasm] + 0.022 tRNA(Met) [cytoplasm] + 0.041 tRNA(Asn) [cytoplasm] + 0.027 tRNA(Pro) [cytoplasm] + 0.022 tRNA(Gln) [cytoplasm] + 0.037 tRNA(Arg) [cytoplasm] + 0.051 tRNA(Ser) [cytoplasm] + 0.023 tRNA(Thr) [cytoplasm] + 0.036 tRNA(Val) [cytoplasm] + 0.016 tRNA(Trp) [cytoplasm] + 0.024 tRNA(Tyr) [cytoplasm] + 0.661 capacity pm_translation [cytoplasm] + 0.661 ADP [cytoplasm] + 0.03305 capacity pm_folding [cytoplasm] + macromolecule YNR008W (P40345) [endoplasmic reticulum] | several | - | - | -
V_EC_r_2937: r_2937_enzyme concentration (µmol) | macromolecule YNR008W (P40345) [endoplasmic reticulum] + 36.684 fwd efficiency r_2937_enzyme [cytoplasm] + 36.684 rev efficiency r_2937_enzyme [cytoplasm] → 0.661 compartment density for er [endoplasmic reticulum] + 0.661 compartment density for cell [cell] | several | - | LRO1 | -
V_EC_r_3005: r_3005_enzyme concentration (µmol) | macromolecule YNR008W (P40345) [endoplasmic reticulum] + 36.684 fwd efficiency r_3005_enzyme [cytoplasm] + 36.684 rev efficiency r_3005_enzyme [cytoplasm] → 0.661 compartment density for er [endoplasmic reticulum] + 0.661 compartment density for cell [cell] | several | - | LRO1 | -
V_EC_r_2897: r_2897_enzyme concentration (µmol) | macromolecule YNR008W (P40345) [endoplasmic reticulum] + 36.684 fwd efficiency r_2897_enzyme [cytoplasm] + 36.684 rev efficiency r_2897_enzyme [cytoplasm] → 0.661 compartment density for er [endoplasmic reticulum] + 0.661 compartment density for cell [cell] | several | - | LRO1 | -
V_EC_r_2959: r_2959_enzyme concentration (µmol) | macromolecule YNR008W (P40345) [endoplasmic reticulum] + 36.684 fwd efficiency r_2959_enzyme [cytoplasm] + 36.684 rev efficiency r_2959_enzyme [cytoplasm] → 0.661 compartment density for er [endoplasmic reticulum] + 0.661 compartment density for cell [cell] | several | - | LRO1 | -
V_EC_r_2965: r_2965_enzyme concentration (µmol) | macromolecule YNR008W (P40345) [endoplasmic reticulum] + 36.684 fwd efficiency r_2965_enzyme [cytoplasm] + 36.684 rev efficiency r_2965_enzyme [cytoplasm] → 0.661 compartment density for er [endoplasmic reticulum] + 0.661 compartment density for cell [cell] | several | - | LRO1 | -
V_EC_r_2954: r_2954_enzyme concentration (µmol) | macromolecule YNR008W (P40345) [endoplasmic reticulum] + 36.684 fwd efficiency r_2954_enzyme [cytoplasm] + 36.684 rev efficiency r_2954_enzyme [cytoplasm] → 0.661 compartment density for er [endoplasmic reticulum] + 0.661 compartment density for cell [cell] | several | - | LRO1 | -
V_EC_r_3004: r_3004_enzyme concentration (µmol) | macromolecule YNR008W (P40345) [endoplasmic reticulum] + 36.684 fwd efficiency r_3004_enzyme [cytoplasm] + 36.684 rev efficiency r_3004_enzyme [cytoplasm] → 0.661 compartment density for er [endoplasmic reticulum] + 0.661 compartment density for cell [cell] | several | - | LRO1 | -
V_EC_r_2896: r_2896_enzyme concentration (µmol) | macromolecule YNR008W (P40345) [endoplasmic reticulum] + 36.684 fwd efficiency r_2896_enzyme [cytoplasm] + 36.684 rev efficiency r_2896_enzyme [cytoplasm] → 0.661 compartment density for er [endoplasmic reticulum] + 0.661 compartment density for cell [cell] | several | - | LRO1 | -
V_EC_r_2929: r_2929_enzyme concentration (µmol) | macromolecule YNR008W (P40345) [endoplasmic reticulum] + 36.684 fwd efficiency r_2929_enzyme [cytoplasm] + 36.684 rev efficiency r_2929_enzyme [cytoplasm] → 0.661 compartment density for er [endoplasmic reticulum] + 0.661 compartment density for cell [cell] | several | - | LRO1 | -
V_EC_r_2943: r_2943_enzyme concentration (µmol) | macromolecule YNR008W (P40345) [endoplasmic reticulum] + 36.684 fwd efficiency r_2943_enzyme [cytoplasm] + 36.684 rev efficiency r_2943_enzyme [cytoplasm] → 0.661 compartment density for er [endoplasmic reticulum] + 0.661 compartment density for cell [cell] | several | - | LRO1 | -
V_EC_r_2985: r_2985_enzyme concentration (µmol) | macromolecule YNR008W (P40345) [endoplasmic reticulum] + 36.684 fwd efficiency r_2985_enzyme [cytoplasm] + 36.684 rev efficiency r_2985_enzyme [cytoplasm] → 0.661 compartment density for er [endoplasmic reticulum] + 0.661 compartment density for cell [cell] | several | - | LRO1 | -
V_EC_r_2963: r_2963_enzyme concentration (µmol) | macromolecule YNR008W (P40345) [endoplasmic reticulum] + 36.684 fwd efficiency r_2963_enzyme [cytoplasm] + 36.684 rev efficiency r_2963_enzyme [cytoplasm] → 0.661 compartment density for er [endoplasmic reticulum] + 0.661 compartment density for cell [cell] | several | - | LRO1 | -
V_EC_r_2988: r_2988_enzyme concentration (µmol) | macromolecule YNR008W (P40345) [endoplasmic reticulum] + 36.684 fwd efficiency r_2988_enzyme [cytoplasm] + 36.684 rev efficiency r_2988_enzyme [cytoplasm] → 0.661 compartment density for er [endoplasmic reticulum] + 0.661 compartment density for cell [cell] | several | - | LRO1 | -
V_EC_r_2907: r_2907_enzyme concentration (µmol) | macromolecule YNR008W (P40345) [endoplasmic reticulum] + 36.684 fwd efficiency r_2907_enzyme [cytoplasm] + 36.684 rev efficiency r_2907_enzyme [cytoplasm] → 0.661 compartment density for er [endoplasmic reticulum] + 0.661 compartment density for cell [cell] | several | - | LRO1 | -
V_EC_r_2983: r_2983_enzyme concentration (µmol) | macromolecule YNR008W (P40345) [endoplasmic reticulum] + 36.684 fwd efficiency r_2983_enzyme [cytoplasm] + 36.684 rev efficiency r_2983_enzyme [cytoplasm] → 0.661 compartment density for er [endoplasmic reticulum] + 0.661 compartment density for cell [cell] | several | - | LRO1 | -
V_EC_r_2960: r_2960_enzyme concentration (µmol) | macromolecule YNR008W (P40345) [endoplasmic reticulum] + 36.684 fwd efficiency r_2960_enzyme [cytoplasm] + 36.684 rev efficiency r_2960_enzyme [cytoplasm] → 0.661 compartment density for er [endoplasmic reticulum] + 0.661 compartment density for cell [cell] | several | - | LRO1 | -
V_EC_r_2927: r_2927_enzyme concentration (µmol) | macromolecule YNR008W (P40345) [endoplasmic reticulum] + 36.684 fwd efficiency r_2927_enzyme [cytoplasm] + 36.684 rev efficiency r_2927_enzyme [cytoplasm] → 0.661 compartment density for er [endoplasmic reticulum] + 0.661 compartment density for cell [cell] | several | - | LRO1 | -
V_EC_r_2987: r_2987_enzyme concentration (µmol) | macromolecule YNR008W (P40345) [endoplasmic reticulum] + 36.684 fwd efficiency r_2987_enzyme [cytoplasm] + 36.684 rev efficiency r_2987_enzyme [cytoplasm] → 0.661 compartment density for er [endoplasmic reticulum] + 0.661 compartment density for cell [cell] | several | - | LRO1 | -
V_EC_r_2992: r_2992_enzyme concentration (µmol) | macromolecule YNR008W (P40345) [endoplasmic reticulum] + 36.684 fwd efficiency r_2992_enzyme [cytoplasm] + 36.684 rev efficiency r_2992_enzyme [cytoplasm] → 0.661 compartment density for er [endoplasmic reticulum] + 0.661 compartment density for cell [cell] | several | - | LRO1 | -
V_EC_r_2892: r_2892_enzyme concentration (µmol) | macromolecule YNR008W (P40345) [endoplasmic reticulum] + 36.684 fwd efficiency r_2892_enzyme [cytoplasm] + 36.684 rev efficiency r_2892_enzyme [cytoplasm] → 0.661 compartment density for er [endoplasmic reticulum] + 0.661 compartment density for cell [cell] | several | - | LRO1 | -
V_EC_r_2947: r_2947_enzyme concentration (µmol) | macromolecule YNR008W (P40345) [endoplasmic reticulum] + 36.684 fwd efficiency r_2947_enzyme [cytoplasm] + 36.684 rev efficiency r_2947_enzyme [cytoplasm] → 0.661 compartment density for er [endoplasmic reticulum] + 0.661 compartment density for cell [cell] | several | - | LRO1 | -
V_EC_r_3006: r_3006_enzyme concentration (µmol) | macromolecule YNR008W (P40345) [endoplasmic reticulum] + 36.684 fwd efficiency r_3006_enzyme [cytoplasm] + 36.684 rev efficiency r_3006_enzyme [cytoplasm] → 0.661 compartment density for er [endoplasmic reticulum] + 0.661 compartment density for cell [cell] | several | - | LRO1 | -
V_EC_r_2891: r_2891_enzyme concentration (µmol) | macromolecule YNR008W (P40345) [endoplasmic reticulum] + 36.684 fwd efficiency r_2891_enzyme [cytoplasm] + 36.684 rev efficiency r_2891_enzyme [cytoplasm] → 0.661 compartment density for er [endoplasmic reticulum] + 0.661 compartment density for cell [cell] | several | - | LRO1 | -
V_EC_r_2906: r_2906_enzyme concentration (µmol) | macromolecule YNR008W (P40345) [endoplasmic reticulum] + 36.684 fwd efficiency r_2906_enzyme [cytoplasm] + 36.684 rev efficiency r_2906_enzyme [cytoplasm] → 0.661 compartment density for er [endoplasmic reticulum] + 0.661 compartment density for cell [cell] | several | - | LRO1 | -
V_EC_r_2953: r_2953_enzyme concentration (µmol) | macromolecule YNR008W (P40345) [endoplasmic reticulum] + 36.684 fwd efficiency r_2953_enzyme [cytoplasm] + 36.684 rev efficiency r_2953_enzyme [cytoplasm] → 0.661 compartment density for er [endoplasmic reticulum] + 0.661 compartment density for cell [cell] | several | - | LRO1 | -
V_EC_r_2938: r_2938_enzyme concentration (µmol) | macromolecule YNR008W (P40345) [endoplasmic reticulum] + 36.684 fwd efficiency r_2938_enzyme [cytoplasm] + 36.684 rev efficiency r_2938_enzyme [cytoplasm] → 0.661 compartment density for er [endoplasmic reticulum] + 0.661 compartment density for cell [cell] | several | - | LRO1 | -
V_EC_r_2970: r_2970_enzyme concentration (µmol) | macromolecule YNR008W (P40345) [endoplasmic reticulum] + 36.684 fwd efficiency r_2970_enzyme [cytoplasm] + 36.684 rev efficiency r_2970_enzyme [cytoplasm] → 0.661 compartment density for er [endoplasmic reticulum] + 0.661 compartment density for cell [cell] | several | - | LRO1 | -
V_EC_r_2901: r_2901_enzyme concentration (µmol) | macromolecule YNR008W (P40345) [endoplasmic reticulum] + 36.684 fwd efficiency r_2901_enzyme [cytoplasm] + 36.684 rev efficiency r_2901_enzyme [cytoplasm] → 0.661 compartment density for er [endoplasmic reticulum] + 0.661 compartment density for cell [cell] | several | - | LRO1 | -
V_EC_r_2920: r_2920_enzyme concentration (µmol) | macromolecule YNR008W (P40345) [endoplasmic reticulum] + 36.684 fwd efficiency r_2920_enzyme [cytoplasm] + 36.684 rev efficiency r_2920_enzyme [cytoplasm] → 0.661 compartment density for er [endoplasmic reticulum] + 0.661 compartment density for cell [cell] | several | - | LRO1 | -
V_EC_r_2941: r_2941_enzyme concentration (µmol) | macromolecule YNR008W (P40345) [endoplasmic reticulum] + 36.684 fwd efficiency r_2941_enzyme [cytoplasm] + 36.684 rev efficiency r_2941_enzyme [cytoplasm] → 0.661 compartment density for er [endoplasmic reticulum] + 0.661 compartment density for cell [cell] | several | - | LRO1 | -
V_EC_r_2961: r_2961_enzyme concentration (µmol) | macromolecule YNR008W (P40345) [endoplasmic reticulum] + 36.684 fwd efficiency r_2961_enzyme [cytoplasm] + 36.684 rev efficiency r_2961_enzyme [cytoplasm] → 0.661 compartment density for er [endoplasmic reticulum] + 0.661 compartment density for cell [cell] | several | - | LRO1 | -
V_EC_r_2887: r_2887_enzyme concentration (µmol) | macromolecule YNR008W (P40345) [endoplasmic reticulum] + 36.684 fwd efficiency r_2887_enzyme [cytoplasm] + 36.684 rev efficiency r_2887_enzyme [cytoplasm] → 0.661 compartment density for er [endoplasmic reticulum] + 0.661 compartment density for cell [cell] | several | - | LRO1 | -
V_EC_r_2917: r_2917_enzyme concentration (µmol) | macromolecule YNR008W (P40345) [endoplasmic reticulum] + 36.684 fwd efficiency r_2917_enzyme [cytoplasm] + 36.684 rev efficiency r_2917_enzyme [cytoplasm] → 0.661 compartment density for er [endoplasmic reticulum] + 0.661 compartment density for cell [cell] | several | - | LRO1 | -
V_EC_r_2948: r_2948_enzyme concentration (µmol) | macromolecule YNR008W (P40345) [endoplasmic reticulum] + 36.684 fwd efficiency r_2948_enzyme [cytoplasm] + 36.684 rev efficiency r_2948_enzyme [cytoplasm] → 0.661 compartment density for er [endoplasmic reticulum] + 0.661 compartment density for cell [cell] | several | - | LRO1 | -
V_EC_r_2903: r_2903_enzyme concentration (µmol) | macromolecule YNR008W (P40345) [endoplasmic reticulum] + 36.684 fwd efficiency r_2903_enzyme [cytoplasm] + 36.684 rev efficiency r_2903_enzyme [cytoplasm] → 0.661 compartment density for er [endoplasmic reticulum] + 0.661 compartment density for cell [cell] | several | - | LRO1 | -
V_EC_r_2919: r_2919_enzyme concentration (µmol) | macromolecule YNR008W (P40345) [endoplasmic reticulum] + 36.684 fwd efficiency r_2919_enzyme [cytoplasm] + 36.684 rev efficiency r_2919_enzyme [cytoplasm] → 0.661 compartment density for er [endoplasmic reticulum] + 0.661 compartment density for cell [cell] | several | - | LRO1 | -
V_EC_r_2975: r_2975_enzyme concentration (µmol) | macromolecule YNR008W (P40345) [endoplasmic reticulum] + 36.684 fwd efficiency r_2975_enzyme [cytoplasm] + 36.684 rev efficiency r_2975_enzyme [cytoplasm] → 0.661 compartment density for er [endoplasmic reticulum] + 0.661 compartment density for cell [cell] | several | - | LRO1 | -
V_EC_r_2979: r_2979_enzyme concentration (µmol) | macromolecule YNR008W (P40345) [endoplasmic reticulum] + 36.684 fwd efficiency r_2979_enzyme [cytoplasm] + 36.684 rev efficiency r_2979_enzyme [cytoplasm] → 0.661 compartment density for er [endoplasmic reticulum] + 0.661 compartment density for cell [cell] | several | - | LRO1 | -
V_EC_r_2926: r_2926_enzyme concentration (µmol) | macromolecule YNR008W (P40345) [endoplasmic reticulum] + 36.684 fwd efficiency r_2926_enzyme [cytoplasm] + 36.684 rev efficiency r_2926_enzyme [cytoplasm] → 0.661 compartment density for er [endoplasmic reticulum] + 0.661 compartment density for cell [cell] | several | - | LRO1 | -
V_EC_r_2946: r_2946_enzyme concentration (µmol) | macromolecule YNR008W (P40345) [endoplasmic reticulum] + 36.684 fwd efficiency r_2946_enzyme [cytoplasm] + 36.684 rev efficiency r_2946_enzyme [cytoplasm] → 0.661 compartment density for er [endoplasmic reticulum] + 0.661 compartment density for cell [cell] | several | - | LRO1 | -
V_EC_r_2923: r_2923_enzyme concentration (µmol) | macromolecule YNR008W (P40345) [endoplasmic reticulum] + 36.684 fwd efficiency r_2923_enzyme [cytoplasm] + 36.684 rev efficiency r_2923_enzyme [cytoplasm] → 0.661 compartment density for er [endoplasmic reticulum] + 0.661 compartment density for cell [cell] | several | - | LRO1 | -
V_EC_r_2922: r_2922_enzyme concentration (µmol) | macromolecule YNR008W (P40345) [endoplasmic reticulum] + 36.684 fwd efficiency r_2922_enzyme [cytoplasm] + 36.684 rev efficiency r_2922_enzyme [cytoplasm] → 0.661 compartment density for er [endoplasmic reticulum] + 0.661 compartment density for cell [cell] | several | - | LRO1 | -
V_EC_r_3011: r_3011_enzyme concentration (µmol) | macromolecule YNR008W (P40345) [endoplasmic reticulum] + 36.684 fwd efficiency r_3011_enzyme [cytoplasm] + 36.684 rev efficiency r_3011_enzyme [cytoplasm] → 0.661 compartment density for er [endoplasmic reticulum] + 0.661 compartment density for cell [cell] | several | - | LRO1 | -
V_EC_r_2989: r_2989_enzyme concentration (µmol) | macromolecule YNR008W (P40345) [endoplasmic reticulum] + 36.684 fwd efficiency r_2989_enzyme [cytoplasm] + 36.684 rev efficiency r_2989_enzyme [cytoplasm] → 0.661 compartment density for er [endoplasmic reticulum] + 0.661 compartment density for cell [cell] | several | - | LRO1 | -
V_EC_r_2888: r_2888_enzyme concentration (µmol) | macromolecule YNR008W (P40345) [endoplasmic reticulum] + 36.684 fwd efficiency r_2888_enzyme [cytoplasm] + 36.684 rev efficiency r_2888_enzyme [cytoplasm] → 0.661 compartment density for er [endoplasmic reticulum] + 0.661 compartment density for cell [cell] | several | - | LRO1 | -
V_EC_r_2944: r_2944_enzyme concentration (µmol) | macromolecule YNR008W (P40345) [endoplasmic reticulum] + 36.684 fwd efficiency r_2944_enzyme [cytoplasm] + 36.684 rev efficiency r_2944_enzyme [cytoplasm] → 0.661 compartment density for er [endoplasmic reticulum] + 0.661 compartment density for cell [cell] | several | - | LRO1 | -
V_EC_r_2933: r_2933_enzyme concentration (µmol) | macromolecule YNR008W (P40345) [endoplasmic reticulum] + 36.684 fwd efficiency r_2933_enzyme [cytoplasm] + 36.684 rev efficiency r_2933_enzyme [cytoplasm] → 0.661 compartment density for er [endoplasmic reticulum] + 0.661 compartment density for cell [cell] | several | - | LRO1 | -
V_EC_r_2895: r_2895_enzyme concentration (µmol) | macromolecule YNR008W (P40345) [endoplasmic reticulum] + 36.684 fwd efficiency r_2895_enzyme [cytoplasm] + 36.684 rev efficiency r_2895_enzyme [cytoplasm] → 0.661 compartment density for er [endoplasmic reticulum] + 0.661 compartment density for cell [cell] | several | - | LRO1 | -
V_EC_r_2900: r_2900_enzyme concentration (µmol) | macromolecule YNR008W (P40345) [endoplasmic reticulum] + 36.684 fwd efficiency r_2900_enzyme [cytoplasm] + 36.684 rev efficiency r_2900_enzyme [cytoplasm] → 0.661 compartment density for er [endoplasmic reticulum] + 0.661 compartment density for cell [cell] | several | - | LRO1 | -
V_EC_r_2925: r_2925_enzyme concentration (µmol) | macromolecule YNR008W (P40345) [endoplasmic reticulum] + 36.684 fwd efficiency r_2925_enzyme [cytoplasm] + 36.684 rev efficiency r_2925_enzyme [cytoplasm] → 0.661 compartment density for er [endoplasmic reticulum] + 0.661 compartment density for cell [cell] | several | - | LRO1 | -
PROD_YNR012W: production reaction for YNR012W (µmol) | 0.032 Ala-tRNA(Ala) + 1.002 GTP + 1.503 H2O + 0.008 Cys-tRNA(Cys) + 0.035 Asp-tRNA(Asp) + 0.022 Glu-tRNA(Glu) + 0.02 Phe-tRNA(Phe) + 0.025 Gly-tRNA(Gly) + 0.012 His-tRNA(His) + 0.051 Ile-tRNA(Ile) + 0.034 Lys-tRNA(Lys) + 0.048 Leu-tRNA(Leu) + 0.012 Met-tRNA(Met) + 0.032 Asn-tRNA(Asn) + 0.022 Pro-tRNA(Pro) + 0.013 Gln-tRNA(Gln) + 0.024 Arg-tRNA(Arg) + 0.035 Ser-tRNA(Ser) + 0.022 Thr-tRNA(Thr) + 0.035 Val-tRNA(Val) + 0.005 Trp-tRNA(Trp) + 0.014 Tyr-tRNA(Tyr) + 0.501 ATP → 0.032 tRNA(Ala) + 1.002 GDP + 1.503 phosphate + 2.004 H+ + 0.008 tRNA(Cys) + 0.035 tRNA(Asp) + 0.022 tRNA(Glu) + 0.02 tRNA(Phe) + 0.025 tRNA(Gly) + 0.012 tRNA(His) + 0.051 tRNA(Ile) + 0.034 tRNA(Lys) + 0.048 tRNA(Leu) + 0.012 tRNA(Met) + 0.032 tRNA(Asn) + 0.022 tRNA(Pro) + 0.013 tRNA(Gln) + 0.024 tRNA(Arg) + 0.035 tRNA(Ser) + 0.022 tRNA(Thr) + 0.035 tRNA(Val) + 0.005 tRNA(Trp) + 0.014 tRNA(Tyr) + 0.501 capacity pm_translation + 0.501 ADP + 0.02505 capacity pm_folding + macromolecule YNR012W (P27515) | cytoplasm | - | - | -